Carbon metabolism - Streptomyces tsukubensis
KEGG pathway stsu01200
Organism: Streptomyces tsukubensis (Prokaryotes > Bacteria > Actinomycetota > Streptomyces)
The steps and any description are KEGG's general ones. This genome's genes are matched to them by orthology.
Only part of this genome's gene assignments is listed here.
Class: Pathway map

Citrate cycle (TCA cycle, Krebs cycle) (module M00009, complete in this genome)
1) Acetyl-CoA + Oxaloacetate <=> Citrate. Citrate + CoA <=> Acetyl-CoA + H2O + Oxaloacetate (R00351, EC 2.3.3.1, 2.3.3.5). Catalysed by citrate synthase: B7R87_09885, B7R87_13275; 2-methylcitrate synthase: B7R87_30500.
2) Citrate => Isocitrate. Citrate <=> cis-Aconitate + H2O (R01325, EC 4.2.1.3). Catalysed by aconitate hydratase A / 2-methylisocitrate dehydratase: B7R87_27370. Then: Isocitrate <=> cis-Aconitate + H2O (R01900, EC 4.2.1.3). Catalysed by aconitate hydratase A / 2-methylisocitrate dehydratase: B7R87_27370. Alternatively: Citrate <=> Isocitrate (R01324, EC 4.2.1.3). Catalysed by aconitate hydratase A / 2-methylisocitrate dehydratase: B7R87_27370.
3) Isocitrate => 2-Oxoglutarate. Isocitrate + NADP+ <=> Oxalosuccinate + NADPH + H+ (R01899, EC 1.1.1.42). Catalysed by isocitrate dehydrogenase: B7R87_02425. Then: Oxalosuccinate <=> 2-Oxoglutarate + CO2 (R00268, EC 1.1.1.42). Catalysed by isocitrate dehydrogenase: B7R87_02425. Alternatively: Isocitrate + NADP+ <=> 2-Oxoglutarate + CO2 + NADPH + H+ (R00267, EC 1.1.1.42). Catalysed by isocitrate dehydrogenase: B7R87_02425.
4) 2-Oxoglutarate + Enzyme N6-(lipoyl)lysine => [Dihydrolipoyllysine-residue succinyltransferase] S-succinyldihydrolipoyllysine. 2-Oxoglutarate + Thiamin diphosphate <=> 3-Carboxy-1-hydroxypropyl-ThPP + CO2 (R00621, EC 1.2.4.2). Catalysed by multifunctional 2-oxoglutarate metabolism enzyme: B7R87_23205. Then: 3-Carboxy-1-hydroxypropyl-ThPP + Enzyme N6-(lipoyl)lysine <=> [Dihydrolipoyllysine-residue succinyltransferase] S-succinyldihydrolipoyllysine + Thiamin diphosphate (R03316, EC 1.2.4.2). Catalysed by multifunctional 2-oxoglutarate metabolism enzyme: B7R87_23205. Alternatively: 2-Oxoglutarate + Enzyme N6-(lipoyl)lysine <=> [Dihydrolipoyllysine-residue succinyltransferase] S-succinyldihydrolipoyllysine + CO2 (R01700, EC 1.2.4.2). Catalysed by multifunctional 2-oxoglutarate metabolism enzyme: B7R87_23205.
5) [Dihydrolipoyllysine-residue succinyltransferase] S-succinyldihydrolipoyllysine => Succinyl-CoA + Enzyme N6-(dihydrolipoyl)lysine. Succinyl-CoA + Enzyme N6-(dihydrolipoyl)lysine <=> CoA + [Dihydrolipoyllysine-residue succinyltransferase] S-succinyldihydrolipoyllysine (R02570, EC 2.3.1.61). Catalysed by multifunctional 2-oxoglutarate metabolism enzyme: B7R87_23205.
6) Enzyme N6-(dihydrolipoyl)lysine => Enzyme N6-(lipoyl)lysine. Enzyme N6-(dihydrolipoyl)lysine + NAD+ <=> Enzyme N6-(lipoyl)lysine + NADH + H+ (R07618, EC 1.8.1.4). Catalysed by dihydrolipoyl dehydrogenase: B7R87_07505.
Alternative to steps 4-5: 2-Oxoglutarate <=> Succinyl-CoA. 2 Reduced ferredoxin + Succinyl-CoA + CO2 + 2 H+ <=> 2 Oxidized ferredoxin + 2-Oxoglutarate + CoA (R01197, EC 1.2.7.11, 1.2.7.3). Catalysed by 2-oxoglutarate/2-oxoacid ferredoxin oxidoreductase subunit alpha: B7R87_19895; 2-oxoglutarate/2-oxoacid ferredoxin oxidoreductase subunit beta: B7R87_19890.
7) Succinyl-CoA <=> Succinate. ATP + Succinate + CoA <=> ADP + Orthophosphate + Succinyl-CoA (R00405, EC 6.2.1.5). Catalysed by succinyl-CoA synthetase alpha subunit: B7R87_20890; succinyl-CoA synthetase beta subunit: B7R87_20885.
8) Succinate <=> Fumarate. Quinone + Succinate <=> Hydroquinone + Fumarate (R02164, EC 1.3.5.1). Catalysed by succinate dehydrogenase flavoprotein subunit: B7R87_21080, B7R87_22405, sdhA (B7R87_31230); succinate dehydrogenase iron-sulfur subunit: B7R87_21075, B7R87_22400, B7R87_31235; succinate dehydrogenase cytochrome b subunit: B7R87_21090, B7R87_31225; succinate dehydrogenase membrane anchor subunit: B7R87_21085.
9) Fumarate <=> (S)-Malate. (S)-Malate <=> Fumarate + H2O (R01082, EC 4.2.1.2). Catalysed by fumarate hydratase, class I: B7R87_22270; fumarate hydratase, class II: aspA (B7R87_22260).
10) (S)-Malate <=> Oxaloacetate. (S)-Malate + NAD+ <=> Oxaloacetate + NADH + H+ (R00342, EC 1.1.1.37). Catalysed by malate dehydrogenase: B7R87_20945.

Methylcitrate cycle (module M00982, complete in this genome)
1) Oxaloacetate + Propanoyl-CoA <=> 2-Methylcitrate. 2-Methylcitrate + CoA <=> Propanoyl-CoA + Oxaloacetate + H2O (R00931, EC 2.3.3.5). Catalysed by 2-methylcitrate synthase: B7R87_30500.
2) 2-Methylcitrate => 2-Methyl-trans-aconitate. Reaction R11263.
3) 2-Methyl-trans-aconitate => (Z)-But-2-ene-1,2,3-tricarboxylate. Reaction R11264.
Alternative to steps 2-3: 2-Methylcitrate => (Z)-But-2-ene-1,2,3-tricarboxylate. 2-Methylcitrate <=> (Z)-But-2-ene-1,2,3-tricarboxylate + H2O (R04424, EC 4.2.1.79). Catalysed by 2-methylcitrate dehydratase: B7R87_30510.
4) (Z)-But-2-ene-1,2,3-tricarboxylate <=> (2S,3R)-3-Hydroxybutane-1,2,3-tricarboxylate. (2S,3R)-3-Hydroxybutane-1,2,3-tricarboxylate <=> (Z)-But-2-ene-1,2,3-tricarboxylate + H2O (R04425, EC 4.2.1.99). Catalysed by aconitate hydratase A / 2-methylisocitrate dehydratase: B7R87_27370.
5) (2S,3R)-3-Hydroxybutane-1,2,3-tricarboxylate <=> Succinate. Reaction R00409.
6) Succinate <=> Fumarate. Reaction R02164 (B7R87_21080, B7R87_22405, sdhA, B7R87_21075, B7R87_22400, B7R87_31235, B7R87_21090, B7R87_31225, B7R87_21085), as in step 8 of module M00009.
7) Fumarate <=> (S)-Malate. Reaction R01082 (B7R87_22270, aspA), as in step 9 of module M00009.
8) (S)-Malate <=> Oxaloacetate. Reaction R00342 (B7R87_20945), as in step 10 of module M00009.

Pentose phosphate pathway, oxidative phase, glucose-6P => ribulose-5P (module M00006, partly present)
1) beta-D-Glucose 6-phosphate => D-Glucono-1,5-lactone 6-phosphate. beta-D-Glucose 6-phosphate + NADP+ <=> D-Glucono-1,5-lactone 6-phosphate + NADPH + H+ (R02736, EC 1.1.1.363, 1.1.1.49). Catalysed by glucose-6-phosphate 1-dehydrogenase: B7R87_06285. Alternatively: beta-D-Glucose 6-phosphate + NAD+ <=> D-Glucono-1,5-lactone 6-phosphate + NADH + H+ (R10907, EC 1.1.1.363). Catalysed by glucose-6-phosphate 1-dehydrogenase: B7R87_06285.
2) D-Glucono-1,5-lactone 6-phosphate => 6-Phospho-D-gluconate. Reaction R02035.
3) 6-Phospho-D-gluconate => D-Ribulose 5-phosphate. 6-Phospho-D-gluconate + NADP+ <=> D-Ribulose 5-phosphate + CO2 + NADPH + H+ (R01528, EC 1.1.1.44). Catalysed by 6-phosphogluconate dehydrogenase: B7R87_16105. Alternatively: 6-Phospho-D-gluconate + NAD+ <=> D-Ribulose 5-phosphate + CO2 + NADH + H+ (R10221, EC 1.1.1.343). Catalysed by 6-phosphogluconate dehydrogenase: B7R87_16105.

Glycine cleavage system (module M00621, partly present)
1) Glycine + Lipoylprotein => [Protein]-S8-aminomethyldihydrolipoyllysine + CO2. Reaction R03425.
2) [Protein]-S8-aminomethyldihydrolipoyllysine + Tetrahydrofolate <=> Dihydrolipoylprotein + 5,10-Methylenetetrahydrofolate + Ammonia (R04125, EC 2.1.2.10). Catalysed by glycine cleavage system T protein (aminomethyltransferase): B7R87_24390.
3) Dihydrolipoylprotein => Lipoylprotein. Dihydrolipoylprotein + NAD+ <=> Lipoylprotein + NADH + H+ (R03815, EC 1.8.1.4). Catalysed by dihydrolipoyl dehydrogenase: B7R87_07505.
4) From the substrate of step 2: Glycine + Tetrahydrofolate => Ammonia + 5,10-Methylenetetrahydrofolate. Glycine + Tetrahydrofolate + NAD+ <=> 5,10-Methylenetetrahydrofolate + Ammonia + CO2 + NADH + H+ (R01221, EC 1.4.1.27). Catalysed by dihydrolipoyl dehydrogenase: B7R87_07505; glycine cleavage system T protein (aminomethyltransferase): B7R87_24390.

Serine biosynthesis, glycerate-3P => serine (module M00020, partly present)
1) 3-Phospho-D-glycerate => 3-Phosphonooxypyruvate. Reaction R01513.
2) 3-Phosphonooxypyruvate => O-Phospho-L-serine. O-Phospho-L-serine + 2-Oxoglutarate <=> 3-Phosphonooxypyruvate + L-Glutamate (R04173, EC 2.6.1.52). Catalysed by phosphoserine aminotransferase: B7R87_13310.
3) O-Phospho-L-serine => L-Serine. O-Phospho-L-serine + H2O <=> L-Serine + Orthophosphate (R00582, EC 3.1.3.3). Catalysed by phosphoserine phosphatase: B7R87_05750.

Further reactions
(S)-Methylmalonyl-CoA => (R)-Methylmalonyl-CoA. (R)-Methylmalonyl-CoA <=> (S)-Methylmalonyl-CoA (R02765, EC 5.1.99.1). Catalysed by methylmalonyl-CoA/ethylmalonyl-CoA epimerase: B7R87_23695.
Acetoacetyl-CoA <=> Acetyl-CoA. 2 Acetyl-CoA <=> CoA + Acetoacetyl-CoA (R00238, EC 2.3.1.9). Catalysed by acetyl-CoA C-acetyltransferase: B7R87_06685, B7R87_08355, B7R87_11640, B7R87_23700, B7R87_29285, B7R87_32670.
Acetyl-CoA <=> Pyruvate. 2 Reduced ferredoxin + Acetyl-CoA + CO2 + 2 H+ <=> 2 Oxidized ferredoxin + Pyruvate + CoA (R01196, EC 1.2.7.11). Catalysed by 2-oxoglutarate/2-oxoacid ferredoxin oxidoreductase subunit alpha: B7R87_19895; 2-oxoglutarate/2-oxoacid ferredoxin oxidoreductase subunit beta: B7R87_19890.
(2S)-Ethylmalonyl-CoA <=> (2R)-Ethylmalonyl-CoA (R09979, EC 5.1.99.1). Catalysed by methylmalonyl-CoA/ethylmalonyl-CoA epimerase: B7R87_23695.
D-Fructose 1,6-bisphosphate => D-Fructose 6-phosphate. D-Fructose 1,6-bisphosphate + H2O <=> D-Fructose 6-phosphate + Orthophosphate (R00762, EC 3.1.3.11). Catalysed by fructose-1,6-bisphosphatase II: B7R87_22285.
D-Fructose 6-phosphate + D-Glyceraldehyde 3-phosphate <=> D-Erythrose 4-phosphate + D-Xylulose 5-phosphate (R01067, EC 2.2.1.1). Catalysed by transketolase: B7R87_02950.
Sedoheptulose 7-phosphate + D-Glyceraldehyde 3-phosphate <=> D-Ribose 5-phosphate + D-Xylulose 5-phosphate (R01641, EC 2.2.1.1). Catalysed by transketolase: B7R87_02950.
alpha-D-Glucose => alpha-D-Glucose 6-phosphate. ATP + alpha-D-Glucose <=> ADP + alpha-D-Glucose 6-phosphate (R01786, EC 2.7.1.2). Catalysed by glucokinase: B7R87_02230, B7R87_07225, B7R87_13780, B7R87_28370.
alpha-D-Glucose 6-phosphate <=> D-Fructose 6-phosphate (R13199, EC 5.3.1.9). Catalysed by glucose-6-phosphate isomerase: B7R87_06310.
D-Fructose 6-phosphate => D-Fructose 1,6-bisphosphate. ATP + D-Fructose 6-phosphate <=> ADP + D-Fructose 1,6-bisphosphate (R00756, EC 2.7.1.11). Catalysed by ATP-dependent phosphofructokinase / diphosphate-dependent phosphofructokinase: B7R87_07190, B7R87_23810.
3-Phospho-D-glycerate <=> 2-Phospho-D-glycerate. 2-Phospho-D-glycerate <=> 3-Phospho-D-glycerate (R01518, EC 5.4.2.11). Catalysed by 2,3-bisphosphoglycerate-dependent phosphoglycerate mutase: B7R87_14215.
Hydrogen peroxide => Oxygen. 2 Hydrogen peroxide <=> Oxygen + 2 H2O (R00009, EC 1.11.1.6). Catalysed by catalase: B7R87_22245, B7R87_22895.
Glyoxylate + L-Glutamate => 2-Oxoglutarate + Glycine. Glycine + 2-Oxoglutarate <=> Glyoxylate + L-Glutamate (R00372, EC 2.6.1.44). Catalysed by alanine-glyoxylate transaminase / serine-glyoxylate transaminase / serine-pyruvate transaminase: B7R87_32640.
Glyoxylate => Glycine. L-Alanine + Glyoxylate <=> Pyruvate + Glycine (R00369, EC 2.6.1.44). Catalysed by alanine-glyoxylate transaminase / serine-glyoxylate transaminase / serine-pyruvate transaminase: B7R87_32640.
L-Serine + Glyoxylate <=> Hydroxypyruvate + Glycine (R00588, EC 2.6.1.45). Catalysed by alanine-glyoxylate transaminase / serine-glyoxylate transaminase / serine-pyruvate transaminase: B7R87_32640.
3-Oxopropanoate => Acetyl-CoA. 3-Oxopropanoate + CoA + NAD+ <=> Acetyl-CoA + CO2 + NADH + H+ (R00705, EC 1.2.1.18, 1.2.1.27). Catalysed by malonate-semialdehyde dehydrogenase (acetylating) / methylmalonate-semialdehyde dehydrogenase: B7R87_09840.
3-Oxopropanoate => Acetyl-CoA. 3-Oxopropanoate + CoA + NADP+ <=> Acetyl-CoA + CO2 + NADPH + H+ (R00706, EC 1.2.1.18). Catalysed by malonate-semialdehyde dehydrogenase (acetylating) / methylmalonate-semialdehyde dehydrogenase: B7R87_09840.
2-Dehydro-3-deoxy-D-gluconate => 2-Dehydro-3-deoxy-6-phospho-D-gluconate. ATP + 2-Dehydro-3-deoxy-D-gluconate <=> ADP + 2-Dehydro-3-deoxy-6-phospho-D-gluconate (R01541, EC 2.7.1.45). Catalysed by 2-dehydro-3-deoxygluconokinase: B7R87_21720.
2-Oxoglutarate <=> L-Glutamate. L-Glutamate + NADP+ + H2O <=> 2-Oxoglutarate + Ammonia + NADPH + H+ (R00248, EC 1.4.1.3). Catalysed by glutamate dehydrogenase (NAD(P)+): B7R87_29550.
L-Glutamate => L-threo-3-Methylaspartate. L-threo-3-Methylaspartate <=> L-Glutamate (R00262, EC 5.4.99.1). Catalysed by methylaspartate mutase epsilon subunit: B7R87_02795.
Pyruvate => Acetyl-CoA. Pyruvate + CoA + NAD+ <=> Acetyl-CoA + CO2 + NADH + H+ (R00209, EC 1.2.1.104). Catalysed by pyruvate dehydrogenase E1 component: B7R87_07520, B7R87_08540; dihydrolipoyl dehydrogenase: B7R87_07505; pyruvate dehydrogenase E2 component (dihydrolipoyllysine-residue acetyltransferase): B7R87_07510.
2-Oxoglutarate => Succinyl-CoA. 2-Oxoglutarate + CoA + NAD+ <=> Succinyl-CoA + CO2 + NADH + H+ (R08549, EC 1.2.1.105). Catalysed by dihydrolipoyl dehydrogenase: B7R87_07505; multifunctional 2-oxoglutarate metabolism enzyme: B7R87_23205.
alpha-D-Glucose 6-phosphate <=> beta-D-Fructose 6-phosphate (R02740, EC 5.3.1.9). Catalysed by glucose-6-phosphate isomerase: B7R87_06310.
D-Gluconic acid => 6-Phospho-D-gluconate. ATP + D-Gluconic acid <=> ADP + 6-Phospho-D-gluconate (R01737, EC 2.7.1.12). Catalysed by gluconokinase: B7R87_05185.
Formaldehyde => Formate. S-(Hydroxymethyl)glutathione + NAD+ <=> S-Formylglutathione + NADH + H+ (R06983, EC 1.1.1.284). Catalysed by S-(hydroxymethyl)glutathione dehydrogenase / alcohol dehydrogenase: B7R87_08220, B7R87_30585.

Modules complete in this genome
Citrate cycle, first carbon oxidation, oxaloacetate => 2-oxoglutarate (M00010)
Citrate cycle, second carbon oxidation, 2-oxoglutarate => oxaloacetate (M00011)
Glycolysis, core module involving three-carbon compounds (M00002)
Glycolysis (Embden-Meyerhof pathway), glucose => pyruvate (M00001)
Pentose phosphate pathway, non-oxidative phase, fructose-6P => ribose-5P (M00007)
Citrate cycle (TCA cycle, Krebs cycle) (M00009)
Pyruvate oxidation, pyruvate => acetyl-CoA (M00307)
Methylcitrate cycle (M00982)
